KBase model GCF_000143085.1: Riboflavin metabolism
Organism: Nitrosococcus watsonii C-113
9 reactions and 6 genes.
The model file names no subsystems; reactions are grouped by the subsystem or pathway that their identifiers have in BiGG, VMH, KEGG or MetaCyc, so a group may be only a fragment of its pathway.

1. D-ribulose 5-phosphate formate-lyase (L-3,4-dihydroxybutan-2-one 4-phosphate-forming) (rxn05040_c0), EC 4.1.99.12
   D-Ribulose5-phosphate => Formate + H+ + 3-4-dihydroxy-2-butanone4-phosphate  (cytosol)
   Genes: NWAT_RS05295
   KEGG R07281

2. 5-amino-6-(D-ribitylamino)uracil butanedionetransferase (rxn03080_c0), EC 2.5.1.78
   4--1-D-Ribitylamino-5-aminouracil + 3-4-dihydroxy-2-butanone4-phosphate <=> 2 H2O + Phosphate + H+ + 6-7-Dimethyl-8--1-D-ribityllumazine  (cytosol)
   Genes: NWAT_RS11320
   KEGG R04457

3. 6,7-Dimethyl-8-(1-D-ribityl)lumazine:6,7-dimethyl-8-(1-D-ribityl)lumazine 2,3-butanediyltransferase (rxn00048_c0), EC 2.5.1.9
   H+ + 2 6-7-Dimethyl-8--1-D-ribityllumazine => Riboflavin + 4--1-D-Ribitylamino-5-aminouracil  (cytosol)
   Genes: NWAT_RS05290
   KEGG R00066

4. ATP:riboflavin 5'-phosphotransferase (rxn00392_c0), EC 2.7.1.26
   ATP + Riboflavin <=> ADP + FMN + H+  (cytosol)
   Genes: NWAT_RS05245
   KEGG R00549

5. ATP:FMN adenylyltransferase (rxn00122_c0), EC 2.7.7.2
   ATP + FMN => PPi + FAD  (cytosol)
   Genes: NWAT_RS05245
   KEGG R00161

6. GTP 7,8-8,9-dihydrolase (diphosphate-forming) (rxn00300_c0), EC 3.5.4.25
   3 H2O + GTP => PPi + Formate + 3 H+ + 2,5-Diamino-6-(5'-phosphoribosylamino)-4-pyrimidineone  (cytosol)
   Genes: NWAT_RS05295
   KEGG R00425

7. 2,5-Diamino-6-hydroxy-4-(5-phosphoribosylamino)-pyrimidine 2-aminohydrolase (rxn02475_c0), EC 3.5.4.26
   H2O + H+ + 2,5-Diamino-6-(5'-phosphoribosylamino)-4-pyrimidineone => NH3 + 5-Amino-6--5-phosphoribosylaminouracil  (cytosol)
   Genes: NWAT_RS05285 and NWAT_RS09540
   KEGG R03459

8. 5-amino-6-(5-phosphoribitylamino)uracil:NADP+ 1'-oxidoreductase (rxn02474_c0), EC 1.1.1.193
   NADP + 5-Amino-6--5-phosphoribitylaminouracil <=> NADPH + H+ + 5-Amino-6--5-phosphoribosylaminouracil  (cytosol)
   Genes: NWAT_RS05285 and NWAT_RS09540
   KEGG R03458

9. pyrimidine phosphatase (rxn05039_c0), EC 3.1.3.-, 3.1.3.104
   H2O + 5-Amino-6--5-phosphoribitylaminouracil => Phosphate + 4--1-D-Ribitylamino-5-aminouracil  (cytosol)
   KEGG R07280

Genes: NWAT_RS05295, NWAT_RS05245, NWAT_RS11320, NWAT_RS05290, NWAT_RS05285, NWAT_RS09540